AGORA2 Ureaplasma urealyticum 4155: Fatty acid synthesis
Organism: Ureaplasma urealyticum 4155
48 reactions.

reaction | equation | compartment | EC | gene rule | PMID
3OAS3M4: 3-methylbutanoyl-ACPmalonyl-[acyl-carrier-protein] C-acyltransferase (decarboxylating) | 3-methylbutanoyl-ACP,isovaleryl-ACP + H+ + Malonyl-[acyl-carrier protein] → 5-methyl-3-oxo-hexanoyl-ACP + acyl carrier protein + CO2 | cytosol | 2.3.1.41 | - | -
3OAR5M6: 5-methyl-3-oxo-hexanoyl-ACPNADP+ oxidoreductase | 5-methyl-3-oxo-hexanoyl-ACP + H+ + NADPH ⇌ 5-methyl-3-hydroxy-hexanoyl-ACP + NADP+ | cytosol | 1.1.1.100 | - | -
3HAD5M6: 5-methyl-3-hydroxy-hexanoyl-ACP hydro-lyase | 5-methyl-3-hydroxy-hexanoyl-ACP → 5-methyl-trans-hex-2-enoyl-ACP + H2O | cytosol | 4.2.1.59 | - | -
EAR5M6: 5mthex2eACP[c][e]:nad[c]P+ oxidoreductase (A-specific) | 5-methyl-trans-hex-2-enoyl-ACP + H+ + NADPH → 5-methyl-hexanoyl-ACP + NADP+ | cytosol | 1.3.1.10 | - | -
3OAS5M6: 5-methyl-hexanoyl-ACPmalonyl-[acyl-carrier-protein] C-acyltransferase (decarboxylating) | 5-methyl-hexanoyl-ACP + H+ + Malonyl-[acyl-carrier protein] → 7-methyl-3-oxo-octanoyl-ACP + acyl carrier protein + CO2 | cytosol | 2.3.1.41 | - | -
3OAR7M8: 7-methyl-3-oxo-octanoyl-ACPNADP+ oxidoreductase | 7-methyl-3-oxo-octanoyl-ACP + H+ + NADPH ⇌ 7-methyl-3-hydroxy-octanoyl-ACP + NADP+ | cytosol | 1.1.1.100 | - | -
3HAD7M8: 7-methyl-3-hydroxy-octanoyl-ACP hydro-lyase | 7-methyl-3-hydroxy-octanoyl-ACP → 7-methyl-trans-oct-2-enoyl-ACP + H2O | cytosol | 4.2.1.59 | - | -
EAR7M8x: 7-methyl-trans-oct-2-enoyl-ACPNAD+ oxidoreductase (A-specific) | 7-methyl-trans-oct-2-enoyl-ACP + H+ + NADH → 7-methyl-octanoyl-ACP + NAD+ | cytosol | 1.3.1.9 | - | -
3OAS7M8: 7-methyl-octanoyl-ACPmalonyl-[acyl-carrier-protein] C-acyltransferase (decarboxylating) | 7-methyl-octanoyl-ACP + H+ + Malonyl-[acyl-carrier protein] → 9-methyl-3-oxo-decanoyl-ACP + acyl carrier protein + CO2 | cytosol | 2.3.1.41 | - | -
3OAR9M10: 9-methyl-3-oxo-decanoyl-ACPNADP+ oxidoreductase | 9-methyl-3-oxo-decanoyl-ACP + H+ + NADPH ⇌ 9-methyl-3-hydroxy-decanoyl-ACP + NADP+ | cytosol | 1.1.1.100 | - | -
3HAD9M10: 9-methyl-3-hydroxy-decanoyl-ACP hydro-lyase | 9-methyl-3-hydroxy-decanoyl-ACP → 9-methyl-trans-dec-2-enoyl-ACP + H2O | cytosol | 4.2.1.59 | - | -
EAR9M10x: 9-methyl-trans-dec-2-enoyl-ACPNAD+ oxidoreductase (A-specific) | 9-methyl-trans-dec-2-enoyl-ACP + H+ + NADH → 9-methyl-decanoyl-ACP + NAD+ | cytosol | 1.3.1.9 | - | -
3OAS9M10: 9-methyl-decanoyl-ACPmalonyl-[acyl-carrier-protein] C-acyltransferase (decarboxylating) | 9-methyl-decanoyl-ACP + H+ + Malonyl-[acyl-carrier protein] → 11-methyl-3-oxo-dodecanoyl-ACP + acyl carrier protein + CO2 | cytosol | 2.3.1.41 | - | -
3OAR11M12: 11-methyl-3-oxo-dodecanoyl-ACPNADP+ oxidoreductase | 11-methyl-3-oxo-dodecanoyl-ACP + H+ + NADPH ⇌ 11-methyl-3-hydroxy-dodecanoyl-ACP + NADP+ | cytosol | 1.1.1.100 | - | -
3HAD11M12: 11-methyl-3-hydroxy-dodecanoyl-ACP hydro-lyase | 11-methyl-3-hydroxy-dodecanoyl-ACP → 11-methyl-trans-dodec-2-enoyl-ACP + H2O | cytosol | 4.2.1.59 | - | -
EAR11M12x: 11-methyl-trans-dodec-2-enoyl-ACPNAD+ oxidoreductase (A-specific) | 11-methyl-trans-dodec-2-enoyl-ACP + H+ + NADH → 11-methyl-dodecanoyl-ACP + NAD+ | cytosol | 1.3.1.9 | - | -
3OAS11M12: 11-methyl-dodecanoyl-ACPmalonyl-[acyl-carrier-protein] C-acyltransferase (decarboxylating) | 11-methyl-dodecanoyl-ACP + H+ + Malonyl-[acyl-carrier protein] → 13-methyl-3-oxo-tetra-decanoyl-ACP + acyl carrier protein + CO2 | cytosol | 2.3.1.41 | - | -
3OAR13M14: 13-methyl-3-oxo-tetra-decanoyl-ACPNADP+ oxidoreductase | 13-methyl-3-oxo-tetra-decanoyl-ACP + H+ + NADPH ⇌ 13-methyl-3-hydroxy-tetra-decanoyl-ACP + NADP+ | cytosol | 1.1.1.100 | - | -
3HAD13M14: 13-methyl-3-hydroxy-tetra-decanoyl-ACP hydro-lyase | 13-methyl-3-hydroxy-tetra-decanoyl-ACP → 13-methyl-trans-tetra-dec-2-enoyl-ACP + H2O | cytosol | 4.2.1.59 | - | -
EAR13M14: 13mtmrs2eACP[c][e]:nad[c]P+ oxidoreductase (A-specific) | 13-methyl-trans-tetra-dec-2-enoyl-ACP + H+ + NADPH → 13-methyl-tetra-decanoyl-ACP + NADP+ | cytosol | 1.3.1.10 | - | -
3OAS13M14: 13-methyl-tetra-decanoyl-ACPmalonyl-[acyl-carrier-protein] C-acyltransferase (decarboxylating) | 13-methyl-tetra-decanoyl-ACP + H+ + Malonyl-[acyl-carrier protein] → 15-methyl-3-oxo-hexa-decanoyl-ACP + acyl carrier protein + CO2 | cytosol | 2.3.1.41 | - | -
3OAR15M16: 15-methyl-3-oxo-hexa-decanoyl-ACPNADP+ oxidoreductase | 15-methyl-3-oxo-hexa-decanoyl-ACP + H+ + NADPH ⇌ 15-methyl-3-hydroxy-hexa-decanoyl-ACP + NADP+ | cytosol | 1.1.1.100 | - | -
3HAD15M16: 15-methyl-3-hydroxy-hexa-decanoyl-ACP hydro-lyase | 15-methyl-3-hydroxy-hexa-decanoyl-ACP → 15-methyl-trans-hexa-dec-2-enoyl-ACP + H2O | cytosol | 4.2.1.59 | - | -
EAR15M16: 15mtpalm2eACP[c][e]:nad[c]P+ oxidoreductase (A-specific) | 15-methyl-trans-hexa-dec-2-enoyl-ACP + H+ + NADPH → 15-methyl-hexa-decanoyl-ACP + NADP+ | cytosol | 1.3.1.10 | - | -
3OAS4M3O6: 4-methyl-3-oxo-hexanoyl-ACPmalonyl-[acyl-carrier-protein] C-acyltransferase (decarboxylating) | 2-methylbutanoyl-ACP,2-methylbutyryl-ACP + H+ + Malonyl-[acyl-carrier protein] → 4-methyl-3-oxo-hexanoyl-ACP + acyl carrier protein + CO2 | cytosol | 2.3.1.41 | - | -
3OAR4M6: 4-methyl-3-oxo-hexanoyl-ACPNADP+ oxidoreductase | 4-methyl-3-oxo-hexanoyl-ACP + H+ + NADPH ⇌ 4-methyl-3-hydroxy-hexanoyl-ACP + NADP+ | cytosol | 1.1.1.100 | - | -
3HAD4M6: 4-methyl-3-hydroxy-hexanoyl-ACP hydro-lyase | 4-methyl-3-hydroxy-hexanoyl-ACP → 4-methyl-trans-hex-2-enoyl-ACP + H2O | cytosol | 4.2.1.59 | - | -
EAR4M6: 4mthex2eACP[c][e]:nad[c]P+ oxidoreductase (A-specific) | 4-methyl-trans-hex-2-enoyl-ACP + H+ + NADPH → 4-methyl-hexanoyl-ACP + NADP+ | cytosol | 1.3.1.10 | - | -
3OAS4M6: 4-methyl-hexanoyl-ACPmalonyl-[acyl-carrier-protein] C-acyltransferase (decarboxylating) | 4-methyl-hexanoyl-ACP + H+ + Malonyl-[acyl-carrier protein] → 6-methyl-3-oxo-octanoyl-ACP + acyl carrier protein + CO2 | cytosol | 2.3.1.41 | - | -
3OAR6M8: 6-methyl-3-oxo-octanoyl-ACPNADP+ oxidoreductase | 6-methyl-3-oxo-octanoyl-ACP + H+ + NADPH ⇌ 6-methyl-3-hydroxy-octanoyl-ACP + NADP+ | cytosol | 1.1.1.100 | - | -
3HAD6M8: 6-methyl-3-hydroxy-octanoyl-ACP hydro-lyase | 6-methyl-3-hydroxy-octanoyl-ACP → 6-methyl-trans-oct-2-enoyl-ACP + H2O | cytosol | 4.2.1.59 | - | -
EAR6M8: 6mtoct2eACP[c][e]:nad[c]P+ oxidoreductase (A-specific) | 6-methyl-trans-oct-2-enoyl-ACP + H+ + NADPH → 6-methyl-octanoyl-ACP + NADP+ | cytosol | 1.3.1.10 | - | -
3OAS6M8: 6-methyl-octanoyl-ACPmalonyl-[acyl-carrier-protein] C-acyltransferase (decarboxylating) | 6-methyl-octanoyl-ACP + H+ + Malonyl-[acyl-carrier protein] → 8-methyl-3-oxo-decanoyl-ACP + acyl carrier protein + CO2 | cytosol | 2.3.1.41 | - | -
3OAR8M10: 8-methyl-3-oxo-decanoyl-ACPNADP+ oxidoreductase | 8-methyl-3-oxo-decanoyl-ACP + H+ + NADPH ⇌ 8-methyl-3-hydroxy-decanoyl-ACP + NADP+ | cytosol | 1.1.1.100 | - | -
3HAD8M10: 8-methyl-3-hydroxy-decanoyl-ACP hydro-lyase | 8-methyl-3-hydroxy-decanoyl-ACP → 8-methyl-trans-dec-2-enoyl-ACP + H2O | cytosol | 4.2.1.59 | - | -
EAR8M10: 8mtdec2eACP[c][e]:nad[c]P+ oxidoreductase (A-specific) | 8-methyl-trans-dec-2-enoyl-ACP + H+ + NADPH → 8-methyl-decanoyl-ACP + NADP+ | cytosol | 1.3.1.10 | - | -
3OAS8M10: 8-methyl-decanoyl-ACPmalonyl-[acyl-carrier-protein] C-acyltransferase (decarboxylating) | 8-methyl-decanoyl-ACP + H+ + Malonyl-[acyl-carrier protein] → 10-methyl-3-oxo-dodecanoyl-ACP + acyl carrier protein + CO2 | cytosol | 2.3.1.41 | - | -
3OAR10M12: 10-methyl-3-oxo-dodecanoyl-ACPNADP+ oxidoreductase | 10-methyl-3-oxo-dodecanoyl-ACP + H+ + NADPH ⇌ 10-methyl-3-hydroxy-dodecanoyl-ACP + NADP+ | cytosol | 1.1.1.100 | - | -
3HAD10M12: 10-methyl-3-hydroxy-dodecanoyl-ACP hydro-lyase | 10-methyl-3-hydroxy-dodecanoyl-ACP → 10-methyl-trans-dodec-2-enoyl-ACP + H2O | cytosol | 4.2.1.59 | - | -
EAR10M12: 10mtddec2eACP[c][e]:nad[c]P+ oxidoreductase (A-specific) | 10-methyl-trans-dodec-2-enoyl-ACP + H+ + NADPH → 10-methyl-dodecanoyl-ACP + NADP+ | cytosol | 1.3.1.10 | - | -
3OAS10M12: 10-methyl-dodecanoyl-ACPmalonyl-[acyl-carrier-protein] C-acyltransferase (decarboxylating) | 10-methyl-dodecanoyl-ACP + H+ + Malonyl-[acyl-carrier protein] → 12-methyl-3-oxo-tetra-decanoyl-ACP + acyl carrier protein + CO2 | cytosol | 2.3.1.41 | - | -
3OAR12M14: 12-methyl-3-oxo-tetra-decanoyl-ACPNADP+ oxidoreductase | 12-methyl-3-oxo-tetra-decanoyl-ACP + H+ + NADPH ⇌ 12-methyl-3-hydroxy-tetra-decanoyl-ACP + NADP+ | cytosol | 1.1.1.100 | - | -
3HAD12M14: 12-methyl-3-hydroxy-tetra-decanoyl-ACP hydro-lyase | 12-methyl-3-hydroxy-tetra-decanoyl-ACP → 12-methyl-trans-tetra-dec-2-enoyl-ACP + H2O | cytosol | 4.2.1.59 | - | -
EAR12M14: 12mtmrs2eACP[c][e]:nad[c]P+ oxidoreductase (A-specific) | 12-methyl-trans-tetra-dec-2-enoyl-ACP + H+ + NADPH → 12-methyl-tetra-decanoyl-ACP + NADP+ | cytosol | 1.3.1.10 | - | -
3OAS12M14: 12-methyl-tetra-decanoyl-ACPmalonyl-[acyl-carrier-protein] C-acyltransferase (decarboxylating) | 12-methyl-tetra-decanoyl-ACP + H+ + Malonyl-[acyl-carrier protein] → 14-methyl-3-oxo-hexa-decanoyl-ACP + acyl carrier protein + CO2 | cytosol | 2.3.1.41 | - | -
3OAR14M16: 14-methyl-3-oxo-hexa-decanoyl-ACPNADP+ oxidoreductase | 14-methyl-3-oxo-hexa-decanoyl-ACP + H+ + NADPH ⇌ 14-methyl-3-hydroxy-hexa-decanoyl-ACP + NADP+ | cytosol | 1.1.1.100 | - | -
3HAD14M16: 14-methyl-3-hydroxy-hexa-decanoyl-ACP hydro-lyase | 14-methyl-3-hydroxy-hexa-decanoyl-ACP → 14-methyl-trans-hexa-dec-2-enoyl-ACP + H2O | cytosol | 4.2.1.59 | - | -
EAR14M16x: 14-methyl-trans-hexa-dec-2-enoyl-ACPNAD+ oxidoreductase (A-specific) | 14-methyl-trans-hexa-dec-2-enoyl-ACP + H+ + NADH → 14-methyl-hexa-decanoyl-ACP + NAD+ | cytosol | 1.3.1.9 | - | -